One subsystem of Model Exported from COBRA Toolbox (emilpaulitz/PCM), a genome-scale metabolic model of an organism or community that the file does not name: 15 reactions and 8 genes.

reaction | equation | compartment | EC | gene rule | PMID
S-adenosyl-L-methionine:L-histidine N-methyltransferase | L-Histidine + S-Adenosylmethionine => H+, proton + N(pi)-Methyl-L-histidine + Adenosylhomocysteine | chloroplast | - | ATAre_1_1G56910 | -
1-(5-phospho-D-ribosyl)-ATP:diphosphate phospho-alpha-D-ribosyl-transferase (reversible) | Adenosine 5-triphosphate + 6 H+, proton + 5-Phosphoribosyl 1-pyrophosphate => Diphosphate, Pyrophosphate + 1-(5-Phospho-D-ribosyl)-ATP | chloroplast | 2.4.2.17 | ATAre_1_1G18630 | -
1-(5-phospho-D-ribosyl)-ATP:diphosphate phospho-alpha-D-ribosyl-transferase | Diphosphate, Pyrophosphate + 1-(5-Phospho-D-ribosyl)-ATP => Adenosine 5-triphosphate + 6 H+, proton + 5-Phosphoribosyl 1-pyrophosphate | chloroplast | 2.4.2.17 | ATAre_1_1G18630 | -
5-Amino-2-oxopentanoate:2-oxoglutarate aminotransferase | alpha-Ketoglutarate, 2-Oxoglutarate + H+, proton + L-Histidinol phosphate => Glutamate + 3-(Imidazol-4-yl)-2-oxopropyl phosphate | chloroplast | 2.6.1.9 | ATAre_1_1G63270 | -
5-Amino-2-oxopentanoate:2-oxoglutarate aminotransferase (reversible) | Glutamate + 3-(Imidazol-4-yl)-2-oxopropyl phosphate => alpha-Ketoglutarate, 2-Oxoglutarate + H+, proton + L-Histidinol phosphate | chloroplast | 2.6.1.9 | ATAre_1_1G63270 | -
L-histidinol-phosphate phosphohydrolase | H2O, water + L-Histidinol phosphate => Orthophosphate + 2 H+, proton + L-histidinol | chloroplast | 3.1.3.15 | - | -
Phosphoribosyl-ATP pyrophosphohydrolase | H2O, water + 1-(5-Phospho-D-ribosyl)-ATP => Diphosphate, Pyrophosphate + 3 H+, proton + Phosphoribosyl-AMP | chloroplast | 3.6.1.31 | - | -
1-(5-phospho-D-ribosyl)-AMP 1,6-hydrolase | H2O, water + Phosphoribosyl-AMP => 5-(5-Phospho-D-ribosylaminoformimino)-1-(5-phosphoribosyl)-imidazole-4-carboxamide | chloroplast | 3.5.4.19 | - | -
N-(5'-phospho-D-ribosylformimino)-5-amino-1- (5''-phospho-D-ribosyl)-4-imidazolecarboxamide ketol-isomerase; | 5-(5-Phospho-D-ribosylaminoformimino)-1-(5-phosphoribosyl)-imidazole-4-carboxamide => N-(5'-Phospho-D-1'-ribulosylformimino)-5-amino-1-(5''-phospho-D-ribosyl)-4-imidazolecarboxamide | chloroplast | 5.3.1.16 | - | -
5-[(5-phospho-1-deoxy-D-ribulos-1-ylamino)methylideneamino]-1-(5-phospho-beta-D-ribosyl)imidazole-4-carboxamide D-erythro-1-(imidazol-4-yl)glycerol 3-phosphate-lyase (L-glutamine-hydrolysing; 5-amino-1-(5-phospho-beta-D-ribosyl)imidazole-4-carboxamide-forming) | Glutamine + N-(5'-Phospho-D-1'-ribulosylformimino)-5-amino-1-(5''-phospho-D-ribosyl)-4-imidazolecarboxamide => Glutamate + 3 H+, proton + D-erythro-1-(Imidazol-4-yl)glycerol 3-phosphate + 5-amino-1-(5-phospho-D-ribosyl)imidazole-4-carboxamide | chloroplast | 4.3.2.10 | ATAre_1_4G33550 | -
D-erythro-1-(Imidazol-4-yl)glycerol 3-phosphate hydro-lyase | D-erythro-1-(Imidazol-4-yl)glycerol 3-phosphate => H2O, water + 3-(Imidazol-4-yl)-2-oxopropyl phosphate | chloroplast | 4.2.1.19 | ATAre_1_3G31510 | -
D-erythro-1-(Imidazol-4-yl)glycerol 3-phosphate hydro-lyase | D-erythro-1-(Imidazol-4-yl)glycerol 3-phosphate => H2O, water + 3-(Imidazol-4-yl)-2-oxopropyl phosphate | chloroplast | 4.2.1.19 | ATAre_1_4G21910 | -
S-adenosyl-L-methionine:L-histidine N-methyltransferase | L-Histidine + S-Adenosylmethionine => H+, proton + N(pi)-Methyl-L-histidine + Adenosylhomocysteine | chloroplast | - | ATAre_1_3G58030 | -
S-adenosyl-L-methionine:L-histidine N-methyltransferase | L-Histidine + S-Adenosylmethionine => H+, proton + N(pi)-Methyl-L-histidine + Adenosylhomocysteine | chloroplast | - | ATAre_1_5G28290 | -
L-histidine carboxy-lyase (histamine-forming) | L-Histidine => Histamine + CO2, carbon dioxide | chloroplast | - | - | -

Subsystem: Histidine metabolism